NAD metabolism in Cutibacterium acnes HL063PA2
Subsystem of AGORA2 Cutibacterium acnes HL063PA2, a genome-scale metabolic model of Cutibacterium acnes HL063PA2, version 2.01. It holds 16 reactions and 22 genes.

1. NAD Kinase, EC 2.7.1.23
   ATP + Nicotinamide adenine dinucleotide -> ADP + proton + Nicotinamide adenine dinucleotide phosphate  (cytosol)
   Genes: HMPREF9612_RS00040
   Rhea 18632; KEGG R00104; MetaNetX MNXR101882

2. NAD kinase (dTTP), EC 2.7.1.23
   dTTP + Nicotinamide adenine dinucleotide -> dTDP + proton + Nicotinamide adenine dinucleotide phosphate  (cytosol)
   Genes: HMPREF9612_RS00040
   MetaNetX MNXR94325

3. NADP phosphatase, EC 3.1.3.-, 3.1.3.1, 3.1.3.2
   Water + Nicotinamide adenine dinucleotide phosphate -> Nicotinamide adenine dinucleotide + hydrogenphosphate  (cytosol)
   Genes: WP_032496928.1

4. nicotinamide-nucleotide adenylyltransferase, EC 2.7.7.1, 2.7.7.18
   ATP + proton + NMN -> Nicotinamide adenine dinucleotide + Diphosphate  (cytosol)
   Genes: (HMPREF9612_RS04160 or WP_002524863.1) or HMPREF9612_RS02670
   Rhea 21363; KEGG R00137; MetaNetX MNXR95841

5. NMN phosphatase, EC 3.1.3.2
   ADP + proton + NMN -> ATP + N-Ribosylnicotinamide  (cytosol)
   Genes: HMPREF9612_RS09870
   MetaNetX MNXR4644

6. Purine-Nucleoside Phosphorylase, EC 2.4.2.-, 2.4.2.1
   hydrogenphosphate + N-Ribosylnicotinamide <-> proton + Nicotinamide + alpha-D-Ribose 1-phosphate  (cytosol)
   Genes: HMPREF9612_RS04280 or WP_002519602.1
   KEGG R02294; MetaNetX MNXR103048

7. nicotinamidase, EC 3.5.1.19
   Water + Nicotinamide -> Nicotinate + Ammonium  (cytosol)
   Genes: WP_002530476.1 or HMPREF9612_RS01980
   MetaNetX MNXR83458

8. NAPRTase, EC 2.4.2.11
   proton + Nicotinate + 5-Phospho-alpha-D-ribose 1-diphosphate -> Nicotinate D-ribonucleotide + Diphosphate  (cytosol)
   Genes: HMPREF9612_RS04085 or WP_002517652.1
   MetaNetX MNXR101910

9. Nicotinate-Nucleotide Adenylyltransferase, EC 2.7.7.1, 2.7.7.18
   ATP + proton + Nicotinate D-ribonucleotide -> Deamino-NAD+ + Diphosphate  (cytosol)
   Genes: 765114.3.1849_4.peg
   Rhea 22863; KEGG R03005; MetaNetX MNXR101978

10. NAD synthase (nh3), EC 6.3.1.5, 6.3.5.1
   ATP + Deamino-NAD+ + Ammonium -> AMP + proton + Nicotinamide adenine dinucleotide + Diphosphate  (cytosol)
   Genes: 765114.3.524.peg
   Rhea 21191; KEGG R00189; MetaNetX MNXR101897

11. NAD Synthase (Glutamine-Hydrolysing), EC 6.3.5.1
   ATP + Deamino-NAD+ + L-glutamine + Water -> AMP + L-glutamate + proton + Nicotinamide adenine dinucleotide + Diphosphate  (cytosol)
   Genes: HMPREF9612_RS08695
   Rhea 24387; KEGG R00257; MetaNetX MNXR97678

12. Nicotinate-nucleotide dimethylbenzimidazole phosphoribosyltransferase, EC 2.4.2.21
   5,6-Dimethylbenzimidazole + Nicotinate D-ribonucleotide -> N1-(5-Phospho-alpha-D-ribosyl)-5,6-dimethylbenzimidazole + proton + Nicotinate  (cytosol)
   Genes: HMPREF9612_RS05695 or HMPREF9612_RS02180 or WP_002538664.1
   MetaNetX MNXR3837

13. nucleotide phosphatase, EC 2.4.2.1
   proton + Nicotinate + alpha-D-Ribose 1-phosphate <-> Nicotinate D-ribonucleoside + hydrogenphosphate  (cytosol)
   Genes: HMPREF9612_RS04280 or WP_002519602.1
   MetaNetX MNXR3856

14. Nicotinate D-Ribonucleotide Phosphohydrolase, EC 3.1.3.-, 3.1.3.5
   Water + Nicotinate D-ribonucleotide -> Nicotinate D-ribonucleoside + hydrogenphosphate  (cytosol)
   Genes: HMPREF9612_RS10890 or HMPREF9612_RS10885
   Rhea 30938; KEGG R03346; MetaNetX MNXR102027

15. NAD(P) transhydrogenase (B-specific), EC 1.6.1.1
   Nicotinamide adenine dinucleotide + Nicotinamide adenine dinucleotide phosphate - reduced <-> Nicotinamide adenine dinucleotide - reduced + Nicotinamide adenine dinucleotide phosphate  (cytosol)
   Genes: HMPREF9612_RS03655 or HMPREF9612_RS03650
   MetaNetX MNXR3771

16. NAD(P) transhydrogenase, EC 1.6.1.1
   2 proton [extracellular space] + Nicotinamide adenine dinucleotide - reduced [cytosol] + Nicotinamide adenine dinucleotide phosphate [cytosol] -> 2 proton [cytosol] + Nicotinamide adenine dinucleotide [cytosol] + Nicotinamide adenine dinucleotide phosphate - reduced [cytosol]
   Genes: HMPREF9612_RS03650 and HMPREF9612_RS03655
   MetaNetX MNXR5035